Pathway: Galactose metabolism - Burkholderia pseudomallei NCTC 13179
KEGG pathway bpk00052
Organism: Burkholderia pseudomallei NCTC 13179 (Prokaryotes > Bacteria > Betaproteobacteria > Burkholderia)
The steps and any description are KEGG's general ones. This genome's genes are matched to them by orthology.
Class: Metabolism > Carbohydrate metabolism

## Galactonate degradation, De Ley-Doudoroff pathway, galactonate => glycerate-3P (module M00552, complete in this genome)
(1) D-Galactonate => 2-Dehydro-3-deoxy-D-galactonate. D-Galactonate <=> 2-Dehydro-3-deoxy-D-galactonate + H2O (R03033, EC 4.2.1.6). Catalysed by galactonate dehydratase: dgoD (BBK_786), BBK_4834.
(2) 2-Dehydro-3-deoxy-D-galactonate => 2-Dehydro-3-deoxy-6-phospho-D-galactonate. ATP + 2-Dehydro-3-deoxy-D-galactonate <=> ADP + 2-Dehydro-3-deoxy-6-phospho-D-galactonate (R03387, EC 2.7.1.58). Catalysed by 2-dehydro-3-deoxygalactonokinase: BBK_1951.
(3) 2-Dehydro-3-deoxy-6-phospho-D-galactonate => D-Glyceraldehyde 3-phosphate. 2-Dehydro-3-deoxy-6-phospho-D-galactonate <=> Pyruvate + D-Glyceraldehyde 3-phosphate (R01064, EC 4.1.2.21). Catalysed by 2-dehydro-3-deoxyphosphogalactonate aldolase: BBK_1952.
(4) D-Glyceraldehyde 3-phosphate => 3-Phospho-D-glyceroyl phosphate. D-Glyceraldehyde 3-phosphate + Orthophosphate + NAD+ <=> 3-Phospho-D-glyceroyl phosphate + NADH + H+ (R01061, EC 1.2.1.12). Catalysed by glyceraldehyde 3-phosphate dehydrogenase (phosphorylating): gap (BBK_1970).
(5) 3-Phospho-D-glyceroyl phosphate => 3-Phospho-D-glycerate. ATP + 3-Phospho-D-glycerate <=> ADP + 3-Phospho-D-glyceroyl phosphate (R01512, EC 2.7.2.3). Catalysed by phosphoglycerate kinase: BBK_711.

## Galactose degradation, Leloir pathway, galactose => alpha-D-glucose-1P (module M00632, partly present)
(1) D-Galactose <=> alpha-D-Galactose (R10619, EC 5.1.3.3). Catalysed by aldose 1-epimerase: BBK_1958.
(2) alpha-D-Galactose => alpha-D-Galactose 1-phosphate. Reaction R01092. No gene is listed for this step.
(3) alpha-D-Galactose 1-phosphate + UDP-glucose <=> UDP-alpha-D-galactose + D-Glucose 1-phosphate. Reaction R00955. No gene is listed for this step.
(4) UDP-alpha-D-galactose <=> UDP-glucose. UDP-glucose <=> UDP-alpha-D-galactose (R00291, EC 5.1.3.2). Catalysed by UDP-glucose 4-epimerase: galE (BBK_2274).

## Further reactions
- D-Tagatose 6-phosphate <=> D-Tagatose 1,6-bisphosphate. D-Tagatose 6-phosphate + ATP <=> D-Tagatose 1,6-bisphosphate + ADP (R03236, EC 2.7.1.11). Catalysed by 6-phosphofructokinase 2: BBK_4697.
- D-Tagatose 1,6-bisphosphate <=> Glycerone phosphate + D-Glyceraldehyde 3-phosphate (R01069, EC 4.1.2.40). Catalysed by D-tagatose-1,6-bisphosphate aldolase subunit GatZ/KbaZ: BBK_678.
- D-Tagatose 6-phosphate <=> D-Tagatose 1,6-bisphosphate. CTP + D-Tagatose 6-phosphate <=> CDP + D-Tagatose 1,6-bisphosphate (R03237, EC 2.7.1.11). Catalysed by 6-phosphofructokinase 2: BBK_4697.
- D-Tagatose 6-phosphate <=> D-Tagatose 1,6-bisphosphate. UTP + D-Tagatose 6-phosphate <=> UDP + D-Tagatose 1,6-bisphosphate (R03238, EC 2.7.1.11). Catalysed by 6-phosphofructokinase 2: BBK_4697.
- D-Tagatose 6-phosphate <=> D-Tagatose 1,6-bisphosphate. ITP + D-Tagatose 6-phosphate <=> IDP + D-Tagatose 1,6-bisphosphate (R03239, EC 2.7.1.11). Catalysed by 6-phosphofructokinase 2: BBK_4697.
- D-Galactose => D-Galactonate. D-Galactose + Oxygen + H2O <=> D-Galactonate + Hydrogen peroxide (R01098, EC 1.1.3.9). Catalysed by galactose oxidase: BBK_101.
- alpha-D-Glucose <=> alpha-D-Glucose 6-phosphate. ATP + alpha-D-Glucose <=> ADP + alpha-D-Glucose 6-phosphate (R01786, EC 2.7.1.2). Catalysed by glucokinase: glk (BBK_2338).
- alpha-D-Galactosyl-(1->3)-1D-myo-inositol <=> D-Galactose + myo-Inositol. alpha-D-Galactosyl-(1->3)-1D-myo-inositol + H2O <=> myo-Inositol + D-Galactose (R01194, EC 3.2.1.22). Catalysed by alpha-galactosidase: BBK_4843.
- Raffinose => Sucrose. Raffinose + H2O <=> D-Galactose + Sucrose (R01103, EC 3.2.1.22). Catalysed by alpha-galactosidase: BBK_4843.
- Melibiose => D-Galactose + D-Glucose. Melibiose + H2O <=> D-Galactose + D-Glucose (R01101, EC 3.2.1.22). Catalysed by alpha-galactosidase: BBK_4843.
- Stachyose => D-Galactose + Raffinose. Stachyose + H2O <=> Raffinose + D-Galactose (R03634, EC 3.2.1.22). Catalysed by alpha-galactosidase: BBK_4843.
- D-Gal alpha 1->6D-Gal alpha 1->6D-Glucose => Melibiose + D-Galactose. D-Gal alpha 1->6D-Gal alpha 1->6D-Glucose + H2O <=> D-Galactose + Melibiose (R05549, EC 3.2.1.22). Catalysed by alpha-galactosidase: BBK_4843.
- D-Glucose 1-phosphate <=> UDP-glucose. UTP + D-Glucose 1-phosphate <=> Diphosphate + UDP-glucose (R00289, EC 2.7.7.9). Catalysed by UTP--glucose-1-phosphate uridylyltransferase: galU (BBK_2163), galU (BBK_4398), galU (BBK_27).
- D-Glucose 1-phosphate <=> alpha-D-Glucose 6-phosphate (R00959, EC 5.4.2.2). Catalysed by phosphomannomutase / phosphoglucomutase: BBK_2278.
- 3-beta-D-Galactosyl-sn-glycerol <=> Glycerol + D-Galactose. 3-beta-D-Galactosyl-sn-glycerol + H2O <=> D-Galactose + Glycerol (R01104, EC 3.2.1.22). Catalysed by alpha-galactosidase: BBK_4843.
- Epimelibiose <=> D-Mannose + D-Galactose. Epimelibiose + H2O <=> D-Mannose + D-Galactose (R01329, EC 3.2.1.22). Catalysed by alpha-galactosidase: BBK_4843.
- Melibiitol <=> D-Sorbitol + D-Galactose. Melibiitol + H2O <=> D-Sorbitol + D-Galactose (R02926, EC 3.2.1.22). Catalysed by alpha-galactosidase: BBK_4843.

## Modules complete in this genome
- Galactonate degradation, De Ley-Doudoroff pathway, galactonate => glycerate-3P (M00552)
